One subsystem of agita_genomic (mishakula-group/Dechloromonas_agitata_GSM), a genome-scale metabolic model of an organism or community that the file does not name: 6 reactions and 5 genes.

- H2O-c0 + NAD-c0 -> 2 H+-c0 + AMP-c0 + Nicotinamide ribonucleotide-c0 in the cytosol. NAD+ phosphohydrolase (EC 3.6.1.9, 3.6.1.12, 3.6.1.65), encoded by NZ_KI912532_1_2679680_2680441 or NZ_KI912532_1_3502391_3501948 or NZ_KI912532_1_676148_675546.
- ATP-c0 + Nicotinamide ribonucleotide-c0 <-> PPi-c0 + NAD-c0 in the cytosol. ATP:nicotinamide-nucleotide adenylyltransferase (EC 2.7.7.18), encoded by NZ_KI912532_1_677627_676989.
- ATP-c0 + Nicotinate ribonucleotide-c0 <-> PPi-c0 + Deamido-NAD-c0 in the cytosol. ATP:nicotinamide-nucleotide adenylyltransferase (EC 2.7.7.18), encoded by NZ_KI912532_1_677627_676989.
- NH3-c0 + ATP-c0 + Deamido-NAD-c0 -> PPi-c0 + 2 H+-c0 + NAD-c0 + AMP-c0 in the cytosol. deamido-NAD+:ammonia ligase (AMP-forming) (EC 6.3.5.1), encoded by NZ_KI912532_1_3297935_3296334.
- H2O-c0 + ATP-c0 + L-Glutamine-c0 + Deamido-NAD-c0 -> PPi-c0 + 2 H+-c0 + NAD-c0 + L-Glutamate-c0 + AMP-c0 in the cytosol. Deamido-NAD+:L-glutamine amido-ligase (AMP-forming) (EC 6.3.5.1), encoded by NZ_KI912532_1_3297935_3296334.
- H2O-c0 + Deamido-NAD-c0 -> 2 H+-c0 + AMP-c0 + Nicotinate ribonucleotide-c0 in the cytosol. Deamino-NAD+ nucleotidohydrolase (EC 3.6.1.9, 3.6.1.12, 3.6.1.65), encoded by NZ_KI912532_1_2679680_2680441 or NZ_KI912532_1_3502391_3501948 or NZ_KI912532_1_676148_675546.

Genes: NZ_KI912532_1_2679680_2680441, NZ_KI912532_1_3502391_3501948, NZ_KI912532_1_676148_675546, NZ_KI912532_1_677627_676989, NZ_KI912532_1_3297935_3296334

Subsystem: NAD salvage pathway II (PNC IV cycle)